KBase model GCF_000018785.1: Fatty acid biosynthesis
Organism: Acholeplasma laidlawii PG-8A
18 reactions and 7 genes.
The model file names no subsystems; reactions are grouped by the subsystem or pathway that their identifiers have in BiGG, VMH, KEGG or MetaCyc, so a group may be only a fragment of its pathway.

- ATP + H2CO3 + Holo-[carboxylase] <=> ADP + Phosphate + H+ + Carboxybiotin-carboxyl-carrier protein in the cytosol. biotin-carboxyl-carrier-protein:carbon-dioxide ligase (ADP-forming) (EC 6.3.4.14), encoded by accB and accC.
- CoA + H+ + hexadecanoyl-acp <=> Palmitoyl-CoA + ACP in the cytosol. [Acyl-carrier-protein] acetyltransferase, encoded by ACL_RS02310.
- H+ + Malonyl-CoA + ACP <=> CoA + Malonyl-acyl-carrierprotein- in the cytosol. Malonyl-CoA:[acyl-carrier-protein] S-malonyltransferase (EC 2.3.1.39, 2.3.1.85, 2.3.1.86), encoded by ACL_RS02310.
- Butyryl-ACP + Malonyl-acyl-carrierprotein- => CO2 + 3-Oxohexanoyl-[acp] + ACP in the cytosol. butyryl-[acyl-carrier protein]:malonyl-[acyl-carrier-protein] C-acyltransferase (decarboxylating) (EC 2.3.1.179, 2.3.1.180, 2.3.1.41), encoded by ACL_RS02305 and fabF.
- NADP + D-3-Hydroxyhexanoyl-[acp] <=> NADPH + 3-Oxohexanoyl-[acp] in the cytosol. (3R)-3-Hydroxyhexanoyl-[acyl-carrier-protein]:NADP+ oxidoreductase (EC 1.1.1.100, 2.3.1.85, 2.3.1.86), encoded by fabG and ACL_RS06155 and fabG.
- Acetyl-CoA + ACP <=> CoA + Acetyl-ACP in the cytosol. acetyl-CoA:[acyl-carrier-protein] S-acetyltransferase (EC 2.3.1.179, 2.3.1.180, 2.3.1.38), encoded by ACL_RS02305 and fabF.
- Malonyl-acyl-carrierprotein- + Acetyl-ACP => CO2 + Acetoacetyl-ACP + ACP in the cytosol. Acyl-[acyl-carrier-protein]:malonyl-[acyl-carrier-protein] C-acyltransferase (decarboxylating) (EC 2.3.1.179, 2.3.1.180, 2.3.1.41), encoded by ACL_RS02305 and fabF.
- NADP + (R)-3-Hydroxybutanoyl-[acyl-carrier protein] <=> NADPH + Acetoacetyl-ACP in the cytosol. (3R)-3-Hydroxybutanoyl-[acyl-carrier protein]:NADP+ oxidoreductase (EC 1.1.1.100, 2.3.1.85, 2.3.1.86), encoded by fabG and ACL_RS06155 and fabG.
- H+ + Hexanoyl-ACP + Malonyl-acyl-carrierprotein- => CO2 + 3-oxooctanoyl-acp + ACP in the cytosol. hexanoyl-[acyl-carrier protein]:malonyl-[acyl-carrier-protein] C-acyltransferase (decarboxylating) (EC 2.3.1.179, 2.3.1.180, 2.3.1.41), encoded by ACL_RS02305 and fabF.
- NADP + (R)-3-Hydroxyoctanoyl-[acyl-carrier protein] <=> NADPH + H+ + 3-oxooctanoyl-acp in the cytosol. (3R)-3-Hydroxyoctanoyl-[acyl-carrier-protein]:NADP+ oxidoreductase (EC 1.1.1.100, 2.3.1.85, 2.3.1.86), encoded by fabG and fabG and ACL_RS06155.
- Decanoyl-ACP + Malonyl-acyl-carrierprotein- => CO2 + 3-oxododecanoyl-acp + ACP in the cytosol. Decanoyl-[acyl-carrier protein]:malonyl-[acyl-carrier-protein] C-acyltransferase (decarboxylating) (EC 2.3.1.179, 2.3.1.180, 2.3.1.41), encoded by ACL_RS02305 and fabF.
- NADP + D-3-Hydroxydodecanoyl-[acp] <=> NADPH + 3-oxododecanoyl-acp in the cytosol. (3R)-3-Hydroxydodecanoyl-[acyl-carrier-protein]:NADP+ oxidoreductase (EC 1.1.1.100, 2.3.1.85, 2.3.1.86), encoded by fabG and ACL_RS06155 and fabG.
- Dodecanoyl-ACP + Malonyl-acyl-carrierprotein- => CO2 + 3-oxotetradecanoyl-acp + ACP in the cytosol. dodecanoyl-[acyl-carrier-protein]:malonyl-[acyl-carrier-protein] C-acyltransferase (decarboxylating) (EC 2.3.1.179, 2.3.1.180, 2.3.1.41), encoded by ACL_RS02305 and fabF.
- NADP + HMA <=> NADPH + 3-oxotetradecanoyl-acp in the cytosol. (3R)-3-Hydroxytetradecanoyl-[acyl-carrier-protein]:NADP+ oxidoreductase (EC 1.1.1.100, 2.3.1.85, 2.3.1.86), encoded by fabG and ACL_RS06155 and fabG.
- Myristoyl-ACP + Malonyl-acyl-carrierprotein- => CO2 + 3-oxohexadecanoyl-acp + ACP in the cytosol. Tetradecanoyl-[acyl-carrier protein]:malonyl-[acyl-carrier-protein] C-acyltransferase (decarboxylating) (EC 2.3.1.179, 2.3.1.180, 2.3.1.41), encoded by ACL_RS02305 and fabF.
- NADP + R-3-hydroxypalmitoyl-acyl-carrierprotein- <=> NADPH + 3-oxohexadecanoyl-acp in the cytosol. (3R)-3-Hydroxypalmitoyl-[acyl-carrier-protein]:NADP+ oxidoreductase (EC 1.1.1.100, 2.3.1.85, 2.3.1.86), encoded by fabG and ACL_RS06155 and fabG.
- Octanoyl-ACP + Malonyl-acyl-carrierprotein- => CO2 + 3-oxodecanoyl-acp + ACP in the cytosol. Octanoyl-[acyl-carrier protein]:malonyl-[acyl-carrier-protein] C-acyltransferase (decarboxylating) (EC 2.3.1.179, 2.3.1.180, 2.3.1.41), encoded by ACL_RS02305 and fabF.
- NADP + (R)-3-Hydroxydecanoyl-[acyl-carrier protein] <=> NADPH + H+ + 3-oxodecanoyl-acp in the cytosol. (3R)-3-Hydroxydecanoyl-[acyl-carrier-protein]:NADP+ oxidoreductase (EC 1.1.1.100, 2.3.1.85, 2.3.1.86), encoded by fabG and ACL_RS06155 and fabG.